One subsystem of KBase model GCF_001951175.1, a genome-scale metabolic model of Companilactobacillus crustorum: 11 reactions and 5 genes.
The model file names no subsystems; reactions are grouped by the subsystem or pathway that their identifiers have in BiGG, VMH, KEGG or MetaCyc, so a group may be only a fragment of its pathway.

1. Butyryl-[acyl-carrier protein]:malonyl-CoA C-acyltransferase(decarboxylating, oxoacyl- and enoyl-reducing and thioester-hydrolysing), EC 1.3.1.10
   NADPH + 2 H+ + But-2-enoyl-[acyl-carrier protein] -> NADP + Butyryl-ACP  (cytosol)
   Genes: BI355_RS11140

2. Tetradecanoyl-[acyl-carrier protein]:malonyl-CoA C-acyltransferase(decarboxylating, oxoacyl- and enoyl-reducing and thioester-hydrolysing), EC 1.3.1.10, 2.3.1.85
   NADPH + 2 H+ + (2E)-Tetradecenoyl-[acp] -> NADP + Myristoyl-ACP  (cytosol)
   Genes: BI355_RS11140

3. Decanoyl-[acyl-carrier protein]:malonyl-CoA C-acyltransferase(decarboxylating, oxoacyl- and enoyl-reducing and thioester-hydrolysing), EC 1.3.1.10, 2.3.1.85
   NADPH + 2 H+ + (2E)-Decenoyl-[acp] -> NADP + Decanoyl-ACP  (cytosol)
   Genes: BI355_RS11140

4. fatty-acid--CoA ligase (hexadecenoate), peroxisomal
   ATP + CoA + hexadecenoate -> PPi + AMP + Hexadecenoyl-CoA  (cytosol)
   Genes: BI355_RS09845 and BI355_RS09320 and BI355_RS09805

5. Hexanoyl-[acyl-carrier protein]:oxoacyl- and enoyl-reducing and thioester-hydrolysing), EC 1.3.1.10, 1.3.1.39, 2.3.1.85
   NADPH + H+ + (2E)-Hexenoyl-[acp] -> NADP + Hexanoyl-ACP  (cytosol)
   Genes: BI355_RS11140

6. Palmitate:CoA ligase (AMP-forming), EC 6.2.1.3
   ATP + CoA + Palmitate -> PPi + AMP + H+ + Palmitoyl-CoA  (cytosol)
   Genes: BI355_RS09845 and BI355_RS09320 and BI355_RS09805

7. [Acyl-carrier-protein] acetyltransferase
   CoA + H+ + hexadecanoyl-acp <-> Palmitoyl-CoA + ACP  (cytosol)
   Genes: BI355_RS07615

8. Malonyl-CoA:[acyl-carrier-protein] S-malonyltransferase, EC 2.3.1.39, 2.3.1.85, 2.3.1.86
   H+ + Malonyl-CoA + ACP <-> CoA + Malonyl-acyl-carrierprotein-  (cytosol)
   Genes: BI355_RS07615

9. Hexadecanoyl-[acyl-carrier protein:malonyl-CoA C-acyltransferase(decarboxylating, oxoacyl- and enoyl-reducing and thioester-hydrolysing), EC 1.3.1.10, 2.3.1.85
   NADPH + H+ + (2E)-Hexadecenoyl-[acp] -> NADP + hexadecanoyl-acp  (cytosol)
   Genes: BI355_RS11140

10. Dodecanoyl-[acyl-carrier protein]: malonyl-CoA C-acyltransferase(decarboxylating, oxoacyl- and enoyl-reducing and thioester-hydrolysing), EC 1.3.1.10, 1.3.1.39, 2.3.1.85
   NADPH + 2 H+ + (2E)-Dodecenoyl-[acp] -> NADP + Dodecanoyl-ACP  (cytosol)
   Genes: BI355_RS11140

11. Octanoyl-[acyl-carrier protein]:malonyl-CoA C-acyltransferase(decarboxylating, oxoacyl- and enoyl-reducing and thioester-hydrolysing), EC 1.3.1.10, 1.3.1.39, 2.3.1.85
   NADPH + H+ + (2E)-Octenoyl-[acp] -> NADP + Octanoyl-ACP  (cytosol)
   Genes: BI355_RS11140

Genes: BI355_RS11140, BI355_RS07615, BI355_RS09845, BI355_RS09320, BI355_RS09805

Subsystem: Fatty acid biosynthesis